# Proteasome - Haloferax volcanii DS2
KEGG pathway hvo03050
Organism: Haloferax volcanii DS2 (Prokaryotes > Archaea > Methanobacteriota > Haloferax)
Genes are placed on KEGG's reference pathway by orthology. The organism may not use every step.
Class: Genetic Information Processing > Folding, sorting and degradation

[Genes]
* panA (HVO_0850): proteasome regulatory subunit [K03420]
* panB (HVO_1957): proteasome regulatory subunit [K03420]
* psmA1 (HVO_1091): proteasome alpha subunit [K03432; EC 3.4.25.1]
* psmA2 (HVO_2923): proteasome alpha subunit [K03432; EC 3.4.25.1]
* psmB (HVO_1562): proteasome beta subunit [K03433; EC 3.4.25.1]
